One subsystem of KBase model GCF_000195775.1, a genome-scale metabolic model of Rhodopseudomonas palustris CGA009: 11 reactions and 11 genes.
The model file names no subsystems; reactions are grouped by the subsystem or pathway that their identifiers have in BiGG, VMH, KEGG or MetaCyc, so a group may be only a fragment of its pathway.

- NAD + L-Malate <-> NADH + Oxaloacetate + H+ in the cytosol. (S)-malate:NAD+ oxidoreductase (EC 1.1.1.299, 1.1.1.37), encoded by TX73_RS00985.
- H2O + Acetyl-CoA + Oxaloacetate -> CoA + H+ + Citrate in the cytosol. acetyl-CoA:oxaloacetate C-acetyltransferase (thioester-hydrolysing) (EC 2.3.3.1, 2.3.3.16, 2.3.3.3), encoded by TX73_RS14825.
- Citrate <-> H2O + cis-Aconitate in the cytosol. citrate hydro-lyase (cis-aconitate-forming) (EC 4.2.1.3, 4.2.1.4), encoded by TX73_RS01035.
- Isocitrate <-> H2O + cis-Aconitate in the cytosol. isocitrate hydro-lyase (cis-aconitate-forming) (EC 4.2.1.3), encoded by TX73_RS01035.
- ATP + CoA + Succinate <-> ADP + Phosphate + Succinyl-CoA in the cytosol. Succinate:CoA ligase (ADP-forming) (EC 6.2.1.5), encoded by TX73_RS00975 and TX73_RS00980.
- Succinyl-CoA + Dihydrolipoamide <-> CoA + S-Succinyldihydrolipoamide in the cytosol. succinyl-CoA:enzyme N6-(dihydrolipoyl)lysine S-succinyltransferase (EC 2.3.1.61), encoded by TX73_RS00965.
- Lipoamide + 3-Carboxy-1-hydroxypropyl-ThPP <-> TPP + S-Succinyldihydrolipoamide in the cytosol. 3-Carboxy-1-hydroxypropyl-ThPP:lipoamde (EC 1.2.4.2), encoded by TX73_RS00970.
- 2-Oxoglutarate + TPP + H+ -> CO2 + 3-Carboxy-1-hydroxypropyl-ThPP in the cytosol. 2-Oxoglutarate:Thiamin diphosphate 2-oxidoreductase(decarboxylating (EC 1.2.4.2), encoded by TX73_RS00970.
- L-Malate <-> H2O + Fumarate in the cytosol. (S)-malate hydro-lyase (fumarate-forming) (EC 4.2.1.2), encoded by TX73_RS19790 or (TX73_RS06780 and TX73_RS17865).
- NADP + Isocitrate <-> NADPH + H+ + Oxalosuccinate in the cytosol. Isocitrate:NADP+ oxidoreductase (decarboxylating) (EC 1.1.1.42), encoded by TX73_RS19565.
- H+ + Oxalosuccinate -> CO2 + 2-Oxoglutarate in the cytosol. oxalosuccinate carboxy-lyase (2-oxoglutarate-forming) (EC 1.1.1.42, 4.1.1.-), encoded by TX73_RS19565.

Genes: TX73_RS19565, TX73_RS00970, TX73_RS00965, TX73_RS00985, TX73_RS00975, TX73_RS00980, TX73_RS19790, TX73_RS06780, TX73_RS17865, TX73_RS01035, TX73_RS14825

Subsystem: Citrate cycle (TCA cycle)